One subsystem of Staphylococcus_aureus_subsp._aureus_N315_SEED_model (yw595/SEED), a genome-scale metabolic model of Staphylococcus aureus subsp. aureus N315: 4 reactions and 4 genes.

1. N-Formimino-L-glutamate formiminohydrolase, EC 3.5.3.8
   L-Glutamate + Formamide => H2O + N-Formimino-L-glutamate  (cytosol)
   Genes: peg.2209

2. 4-imidazolone-5-propanoate amidohydrolase, EC 3.5.2.7
   H2O + 4-Imidazolone-5-propanoate => N-Formimino-L-glutamate  (cytosol)
   Genes: peg.2205

3. 4,5-Dihydro-4-oxo-5-imidazolepropanoate hydro-lyase, EC 4.2.1.49
   4-Imidazolone-5-propanoate <=> H2O + Urocanate  (cytosol)
   Genes: peg.2206

4. L-Histidine ammonia-lyase, EC 4.3.1.3
   L-Histidine => NH3 + Urocanate  (cytosol)
   Genes: peg.8

Subsystem: Histidine Degradation